AalgeraePRA109 (maureencarey/paradigm): Transport, Inner Membrane
Organism: an organism or community that the file does not name
7 reactions and 1 gene.
The model file names no subsystems; reactions are grouped by the subsystem or pathway that their identifiers have in BiGG, VMH, KEGG or MetaCyc, so a group may be only a fragment of its pathway.

- ATP [cytosol] + H2O [cytosol] + Phosphatidylserine (ditetradecanoyl, n-C14:0) [cytosol] -> ADP [cytosol] + H+ [cytosol] + Phosphate [cytosol] + Phosphatidylserine (ditetradecanoyl, n-C14:0) [periplasm]. Phosphatidylserine transport via ABC system (n-C14:0, periplasm), encoded by H311_04945-t26_1-p1.
- ATP [cytosol] + H2O [cytosol] + Phosphatidylserine (dioctadecanoyl, n-C18:0) [cytosol] -> ADP [cytosol] + H+ [cytosol] + Phosphate [cytosol] + Phosphatidylserine (dioctadecanoyl, n-C18:0) [periplasm]. Phosphatidylserine transport via ABC system (n-C18:0, periplasm), encoded by H311_04945-t26_1-p1.
- ATP [cytosol] + H2O [cytosol] + Phosphatidylserine (ditetradec-7-enoyl, n-C14:1) [cytosol] -> ADP [cytosol] + H+ [cytosol] + Phosphate [cytosol] + Phosphatidylserine (ditetradec-7-enoyl, n-C14:1) [periplasm]. Phosphatidylserine transport via ABC system (n-C14:1, periplasm), encoded by H311_04945-t26_1-p1.
- ATP [cytosol] + H2O [cytosol] + Phosphatidylserine (dihexadec-9-enoyl, n-C16:1) [cytosol] -> ADP [cytosol] + H+ [cytosol] + Phosphate [cytosol] + Phosphatidylserine (dihexadec-9-enoyl, n-C16:1) [periplasm]. Phosphatidylserine transport via ABC system (n-C16:1, periplasm), encoded by H311_04945-t26_1-p1.
- ATP [cytosol] + H2O [cytosol] + Phosphatidylserine (didodecanoyl, n-C12:0) [cytosol] -> ADP [cytosol] + H+ [cytosol] + Phosphate [cytosol] + Phosphatidylserine (didodecanoyl, n-C12:0) [periplasm]. Phosphatidylserine transport via ABC system (n-C12:0, periplasm), encoded by H311_04945-t26_1-p1.
- ATP [cytosol] + H2O [cytosol] + Phosphatidylserine (dihexadecanoyl, n-C16:0) [cytosol] -> ADP [cytosol] + H+ [cytosol] + Phosphate [cytosol] + Phosphatidylserine (dihexadecanoyl, n-C16:0) [periplasm]. Phosphatidylserine transport via ABC system (n-C16:0, periplasm), encoded by H311_04945-t26_1-p1.
- ATP [cytosol] + H2O [cytosol] + Phosphatidylserine (dioctadec-11-enoyl, n-C18:1) [cytosol] -> ADP [cytosol] + H+ [cytosol] + Phosphate [cytosol] + Phosphatidylserine (dioctadec-11-enoyl, n-C18:1) [periplasm]. Phosphatidylserine transport via ABC system (n-C18:1, periplasm), encoded by H311_04945-t26_1-p1.